# Porphyrin metabolism - Bradyrhizobium sp. Ash2021
KEGG pathway braa00860
Organism: Bradyrhizobium sp. Ash2021 (Prokaryotes > Bacteria > Alphaproteobacteria > Bradyrhizobium)
Genes are placed on KEGG's reference pathway by orthology. The organism may not use every step.
Only part of this genome's gene assignments is listed here.
Class: Metabolism > Metabolism of cofactors and vitamins

Porphyrins are a group of chemical compounds with the backbone ring structure consisting of four linked pyrrole units. Metal complexes of porphyrins, as well as those of corrinoids with the one-carbon shorter ring structure, play important biological roles. They include iron-containing heme, magnesium-containing chlorophyll, nickel-containing coenzyme F430 and cobalt-containing cobamide (such as vitamin B12 coenzyme) as shown in this map.

Cobalamin biosynthesis, cobyrinate a,c-diamide => cobalamin (module M00122, complete in this genome)
1) Cob(II)yrinate a,c diamide => Adenosyl cobyrinate a,c diamide. 2 ATP + 2 Cob(II)yrinate a,c diamide + [Reduced NADPH---hemoprotein reductase] <=> 2 Triphosphate + 2 Adenosyl cobyrinate a,c diamide + [Oxidized NADPH---hemoprotein reductase] (R12184, EC 2.5.1.17). Catalysed by cob(I)alamin adenosyltransferase: NL528_07005; cob(I)alamin adenosyltransferase: cobO (NL528_17890).
2) Adenosyl cobyrinate a,c diamide => Adenosyl cobyrinate hexaamide. Adenosyl cobyrinate a,c diamide + 4 L-Glutamine + 4 ATP + 4 H2O <=> Adenosyl cobyrinate hexaamide + 4 L-Glutamate + 4 Orthophosphate + 4 ADP (R05225, EC 6.3.5.10). Catalysed by adenosylcobyric acid synthase: NL528_17885.
3) Adenosyl cobyrinate hexaamide => Adenosyl cobinamide. ATP + Adenosyl cobyrinate hexaamide + (R)-1-Aminopropan-2-ol <=> ADP + Orthophosphate + Adenosyl cobinamide (R07302, EC 6.3.1.10). Catalysed by cobalamin biosynthesis protein CobC: cobD (NL528_17875); adenosylcobinamide-phosphate synthase: cbiB (NL528_17880).
4) Adenosyl cobinamide => Adenosyl cobinamide phosphate. Adenosyl cobinamide + ATP <=> Adenosyl cobinamide phosphate + ADP (R05221, EC 2.7.1.156). Catalysed by adenosylcobinamide kinase / adenosylcobinamide-phosphate guanylyltransferase: cobU (NL528_17895). Alternatively: Adenosyl cobinamide + GTP <=> Adenosyl cobinamide phosphate + GDP (R06558, EC 2.7.1.156). Catalysed by adenosylcobinamide kinase / adenosylcobinamide-phosphate guanylyltransferase: cobU.
Alternative to steps 3-4: Adenosyl cobyrinate hexaamide => Adenosyl cobinamide phosphate. Adenosyl cobyrinate hexaamide + D-1-Aminopropan-2-ol O-phosphate + ATP <=> Adenosyl cobinamide phosphate + ADP + Orthophosphate (R06529, EC 6.3.1.10). Catalysed by cobalamin biosynthesis protein CobC: cobD; adenosylcobinamide-phosphate synthase: cbiB.
5) Adenosyl cobinamide phosphate => Adenosine-GDP-cobinamide. Adenosyl cobinamide phosphate + GTP <=> Adenosine-GDP-cobinamide + Diphosphate (R05222, EC 2.7.7.62). Catalysed by adenosylcobinamide kinase / adenosylcobinamide-phosphate guanylyltransferase: cobU.
6) New starting compound: Dimethylbenzimidazole => N1-(5-Phospho-alpha-D-ribosyl)-5,6-dimethylbenzimidazole. Nicotinate D-ribonucleotide + Dimethylbenzimidazole <=> Nicotinate + N1-(5-Phospho-alpha-D-ribosyl)-5,6-dimethylbenzimidazole + H+ (R04148, EC 2.4.2.21). Catalysed by nicotinate-nucleotide--dimethylbenzimidazole phosphoribosyltransferase: cobT (NL528_40175).
7) N1-(5-Phospho-alpha-D-ribosyl)-5,6-dimethylbenzimidazole => alpha-Ribazole. N1-(5-Phospho-alpha-D-ribosyl)-5,6-dimethylbenzimidazole + H2O <=> alpha-Ribazole + Orthophosphate (R04594, EC 3.1.3.73). Catalysed by alpha-ribazole phosphatase: NL528_27925, NL528_40165.
8) Adenosine-GDP-cobinamide + alpha-Ribazole => Cobamide coenzyme. Cobamide coenzyme + GMP <=> Adenosine-GDP-cobinamide + alpha-Ribazole (R05223, EC 2.7.8.26). Catalysed by adenosylcobinamide-GDP ribazoletransferase: cobS (NL528_40170).

Cobalamin biosynthesis, anaerobic, uroporphyrinogen III => sirohydrochlorin => cobyrinate a,c-diamide (module M00924, partly present)
1) Uroporphyrinogen III => Precorrin 2. 2 S-Adenosyl-L-methionine + Uroporphyrinogen III <=> 2 S-Adenosyl-L-homocysteine + Precorrin 2 (R03194, EC 2.1.1.107). Catalysed by uroporphyrin-III C-methyltransferase / precorrin-2 dehydrogenase / sirohydrochlorin ferrochelatase: cysG (NL528_40660); uroporphyrin-III C-methyltransferase: cobA (NL528_17960).
2) Precorrin 2 => Sirohydrochlorin. Precorrin 2 + NAD+ <=> Sirohydrochlorin + NADH + H+ (R03947, EC 1.3.1.76). Catalysed by uroporphyrin-III C-methyltransferase / precorrin-2 dehydrogenase / sirohydrochlorin ferrochelatase: cysG.
3) Sirohydrochlorin => Cobalt-sirohydrochlorin. Reaction R05807.
4) Cobalt-sirohydrochlorin => Cobalt-factor III. Cobalt-sirohydrochlorin + S-Adenosyl-L-methionine <=> Cobalt-factor III + S-Adenosyl-L-homocysteine (R05808, EC 2.1.1.151). Catalysed by precorrin-2/cobalt-factor-2 C20-methyltransferase: NL528_17925.
5) Cobalt-factor III => Cobalt-precorrin 4. S-Adenosyl-L-methionine + Cobalt-factor III + Reduced acceptor <=> S-Adenosyl-L-homocysteine + Cobalt-precorrin 4 + Acceptor (R11580, EC 2.1.1.272). Catalysed by precorrin-3B C17-methyltransferase / cobalt-factor III methyltransferase: cobJ (NL528_17930).
6) Cobalt-precorrin 4 => Cobalt-precorrin 5A. Cobalt-precorrin 4 + S-Adenosyl-L-methionine <=> Cobalt-precorrin 5A + S-Adenosyl-L-homocysteine (R05810, EC 2.1.1.271). Catalysed by precorrin-4/cobalt-precorrin-4 C11-methyltransferase: cobM (NL528_17950).
7) Cobalt-precorrin 5A => Cobalt-precorrin 5B. Cobalt-precorrin 5A + H2O <=> Cobalt-precorrin 5B + Acetaldehyde (R07772, EC 3.7.1.12). Catalysed by cobalt-precorrin 5A hydrolase: NL528_17945.
8) Cobalt-precorrin 5B => Cobalt-precorrin 6. Cobalt-precorrin 5B + S-Adenosyl-L-methionine <=> Cobalt-precorrin 6 + S-Adenosyl-L-homocysteine (R07773, EC 2.1.1.195). Catalysed by cobalt-precorrin-5B (C1)-methyltransferase: NL528_17955.
9) Cobalt-precorrin 6 => Cobalt-dihydro-precorrin 6. Cobalt-precorrin 6 + NADH + H+ <=> Cobalt-dihydro-precorrin 6 + NAD+ (R05812, EC 1.3.1.106). Catalysed by precorrin-6A/cobalt-precorrin-6A reductase: NL528_17935.
10) Cobalt-dihydro-precorrin 6 => Cobalt-precorrin 7. Cobalt-dihydro-precorrin 6 + S-Adenosyl-L-methionine <=> Cobalt-precorrin 7 + S-Adenosyl-L-homocysteine + CO2 (R07774, EC 2.1.1.196). Catalysed by precorrin-6B C5,15-methyltransferase / cobalt-precorrin-6B C5,C15-methyltransferase: cbiE (NL528_17940).
11) Cobalt-precorrin 7 => Cobalt-precorrin 8. Cobalt-precorrin 7 + S-Adenosyl-L-methionine <=> Cobalt-precorrin 8 + S-Adenosyl-L-homocysteine (R07775, EC 2.1.1.289). Catalysed by precorrin-6B C5,15-methyltransferase / cobalt-precorrin-6B C5,C15-methyltransferase: cbiE.
12) Cobalt-precorrin 8 <=> Cobyrinate (R05814, EC 5.4.99.60). Catalysed by precorrin-8X/cobalt-precorrin-8 methylmutase: NL528_17920.
13) Cobyrinate => Cob(II)yrinate a,c diamide. Cobyrinate + 2 L-Glutamine + 2 ATP + 2 H2O <=> Cob(II)yrinate a,c diamide + 2 L-Glutamate + 2 ADP + 2 Orthophosphate (R05815, EC 6.3.5.11). Catalysed by cobyrinic acid a,c-diamide synthase: NL528_17965.

Heme biosynthesis, plants and bacteria, glutamate => heme (module M00121, partly present)
1) L-Glutamate => L-Glutamyl-tRNA(Glu). tRNA(Glu) + L-Glutamate + ATP <=> L-Glutamyl-tRNA(Glu) + Diphosphate + AMP (R05578, EC 6.1.1.17). Catalysed by glutamyl-tRNA synthetase: gltX (NL528_25455).
2) L-Glutamyl-tRNA(Glu) => (S)-4-Amino-5-oxopentanoate. Reaction R04109.
3) (S)-4-Amino-5-oxopentanoate => 5-Aminolevulinate. 5-Aminolevulinate <=> (S)-4-Amino-5-oxopentanoate (R02272, EC 5.4.3.8). Catalysed by glutamate-1-semialdehyde 2,1-aminomutase: NL528_31600, NL528_35170.
4) 5-Aminolevulinate => Porphobilinogen. 2 5-Aminolevulinate <=> Porphobilinogen + 2 H2O (R00036, EC 4.2.1.24). Catalysed by porphobilinogen synthase: hemB (NL528_26305).
5) Porphobilinogen => Hydroxymethylbilane. 4 Porphobilinogen + H2O <=> Hydroxymethylbilane + 4 Ammonia (R00084, EC 2.5.1.61). Catalysed by hydroxymethylbilane synthase: hemC (NL528_11050), hemC (NL528_18940).
6) Hydroxymethylbilane => Uroporphyrinogen III. Hydroxymethylbilane <=> Uroporphyrinogen III + H2O (R03165, EC 4.2.1.75). Catalysed by uroporphyrinogen-III synthase: NL528_01540, NL528_31435.
7) Uroporphyrinogen III => Coproporphyrinogen III. Uroporphyrinogen III <=> Coproporphyrinogen III + 4 CO2 (R03197, EC 4.1.1.37). Catalysed by uroporphyrinogen decarboxylase: hemE (NL528_18935).
8) Coproporphyrinogen III => Protoporphyrinogen IX. Coproporphyrinogen III + Oxygen <=> Protoporphyrinogen IX + 2 CO2 + 2 H2O (R03220, EC 1.3.3.3). Catalysed by coproporphyrinogen III oxidase: hemF (NL528_12885). Alternatively: Coproporphyrinogen III + 2 S-Adenosyl-L-methionine <=> Protoporphyrinogen IX + 2 CO2 + 2 L-Methionine + 2 5'-Deoxyadenosine (R06895, EC 1.3.98.3). Catalysed by oxygen-independent coproporphyrinogen III oxidase: hemN (NL528_36415).
9) Protoporphyrinogen IX => Protoporphyrin. Protoporphyrinogen IX + 3 Acceptor <=> Protoporphyrin + 3 Reduced acceptor (R12605, EC 1.3.99.-). Catalysed by protoporphyrinogen IX oxidase: hemJ (NL528_01210).
10) Protoporphyrin => Heme. Protoporphyrin + Fe2+ <=> Heme + 2 H+ (R00310, EC 4.98.1.1). Catalysed by protoporphyrin/coproporphyrin ferrochelatase: hemH (NL528_07740), hemH (NL528_14415).

Cobalamin biosynthesis, aerobic, uroporphyrinogen III => precorrin 2 => cobyrinate a,c-diamide (module M00925, partly present)
1) Uroporphyrinogen III => Precorrin 2. Reaction R03194 (cysG, cobA), as in step 1 of module M00924.
2) Precorrin 2 => Precorrin 3A. S-Adenosyl-L-methionine + Precorrin 2 <=> S-Adenosyl-L-homocysteine + Precorrin 3A + H+ (R03948, EC 2.1.1.130). Catalysed by precorrin-2/cobalt-factor-2 C20-methyltransferase: NL528_17925.
3) Precorrin 3A => Precorrin 3B. Precorrin 3A + Oxygen + NADH + H+ <=> Precorrin 3B + NAD+ + H2O (R05217, EC 1.14.13.83). Catalysed by precorrin-3B synthase: cobG (NL528_17915).
4) Precorrin 3B => Precorrin 4. S-Adenosyl-L-methionine + Precorrin 3B <=> S-Adenosyl-L-homocysteine + Precorrin 4 (R05180, EC 2.1.1.131). Catalysed by precorrin-3B C17-methyltransferase / cobalt-factor III methyltransferase: cobJ.
5) Precorrin 4 => Precorrin 5. S-Adenosyl-L-methionine + Precorrin 4 <=> S-Adenosyl-L-homocysteine + Precorrin 5 (R05181, EC 2.1.1.133). Catalysed by precorrin-4/cobalt-precorrin-4 C11-methyltransferase: cobM.
6) Precorrin 5 => Precorrin 6X. Reaction R05219.
7) Precorrin 6X => Precorrin 6Y. Precorrin 6Y + NADP+ <=> Precorrin 6X + NADPH + H+ (R05150, EC 1.3.1.54). Catalysed by precorrin-6A/cobalt-precorrin-6A reductase: NL528_17935.
8) Precorrin 6Y => Precorrin 8X. 2 S-Adenosyl-L-methionine + Precorrin 6Y <=> 2 S-Adenosyl-L-homocysteine + Precorrin 8X + CO2 (R05149, EC 2.1.1.132). Catalysed by precorrin-6B C5,15-methyltransferase / cobalt-precorrin-6B C5,C15-methyltransferase: cbiE.
9) Precorrin 8X <=> Hydrogenobyrinate (R05177, EC 5.4.99.61). Catalysed by precorrin-8X/cobalt-precorrin-8 methylmutase: NL528_17920.
10) Hydrogenobyrinate => Hydrogenobyrinate a,c diamide. Hydrogenobyrinate + 2 L-Glutamine + 2 ATP + 2 H2O <=> Hydrogenobyrinate a,c diamide + 2 Orthophosphate + 2 L-Glutamate + 2 ADP (R05224, EC 6.3.5.9). Catalysed by cobyrinic acid a,c-diamide synthase: NL528_17965.
11) Hydrogenobyrinate a,c diamide => Cob(II)yrinate a,c diamide. Hydrogenobyrinate a,c diamide + Cobalt ion + ATP + H2O <=> Cob(II)yrinate a,c diamide + Orthophosphate + ADP + H+ (R05227, EC 6.6.1.2). Catalysed by cobaltochelatase CobN: cobN (NL528_17910); cobaltochelatase CobS: cobS (NL528_43780); cobaltochelatase CobT: cobT (NL528_43770).

Further reactions
Coproporphyrin III => Fe-coproporphyrin III. Fe-coproporphyrin III + 2 H+ <=> Coproporphyrin III + Fe2+ (R11329, EC 4.99.1.9). Catalysed by protoporphyrin/coproporphyrin ferrochelatase: hemH.
Glycine => 5-Aminolevulinate. Succinyl-CoA + Glycine <=> 5-Aminolevulinate + CoA + CO2 (R00830, EC 2.3.1.37). Catalysed by 5-aminolevulinate synthase: hemA (NL528_04390), hemA (NL528_05100), hemA (NL528_11185), hemA (NL528_14205).
Sirohydrochlorin => Siroheme. Siroheme + 2 H+ <=> Fe2+ + Sirohydrochlorin (R02864, EC 4.99.1.4). Catalysed by uroporphyrin-III C-methyltransferase / precorrin-2 dehydrogenase / sirohydrochlorin ferrochelatase: cysG.
Cob(I)yrinate a,c diamide => Adenosyl cobyrinate a,c diamide. Cob(I)yrinate a,c diamide + ATP <=> Adenosyl cobyrinate a,c diamide + Triphosphate (R05220, EC 2.5.1.17). Catalysed by cob(I)alamin adenosyltransferase: NL528_07005; cob(I)alamin adenosyltransferase: cobO.
Uroporphyrinogen I => Coproporphyrinogen I. Uroporphyrinogen I <=> Coproporphyrinogen I + 4 CO2 (R04972, EC 4.1.1.37). Catalysed by uroporphyrinogen decarboxylase: hemE.
Fe2+ => Fe3+. Oxygen + 4 Fe2+ + 4 H+ <=> 4 Fe3+ + 2 H2O (R00078, EC 1.16.3.1). Catalysed by bacterioferritin: bfr (NL528_19160), bfr (NL528_35400).
Heme => Heme O. Heme + H2O + trans,trans-Farnesyl diphosphate <=> Heme O + Diphosphate (R07411, EC 2.5.1.141). Catalysed by heme o synthase: NL528_04900, NL528_18220.
Heme O => Heme A. Heme O + H2O + 2 Acceptor <=> Heme A + 2 Reduced acceptor (R07412, EC 1.17.99.9). Catalysed by heme a synthase: NL528_26045.
Heme => Biliverdin-IX-delta + Fe2+. Heme + 3 Reduced acceptor + 3 Oxygen <=> Biliverdin-IX-delta + CO + Fe2+ + 3 Acceptor + 3 H2O (R11816, EC 1.14.99.58). Catalysed by heme oxygenase (biliverdin-IX-beta and delta-forming): NL528_42110.
Heme => Biliverdin-IX-beta + Fe2+. Heme + 3 Reduced acceptor + 3 Oxygen <=> Biliverdin-IX-beta + CO + Fe2+ + 3 Acceptor + 3 H2O (R11817, EC 1.14.99.58). Catalysed by heme oxygenase (biliverdin-IX-beta and delta-forming): NL528_42110.
Cob(I)alamin => Cobamide coenzyme. ATP + Cob(I)alamin <=> Triphosphate + Cobamide coenzyme (R01492, EC 2.5.1.17). Catalysed by cob(I)alamin adenosyltransferase: NL528_07005; cob(I)alamin adenosyltransferase: cobO.
Cobinamide => Adenosyl cobinamide. ATP + Cobinamide <=> Triphosphate + Adenosyl cobinamide (R07268, EC 2.5.1.17). Catalysed by cob(I)alamin adenosyltransferase: NL528_07005; cob(I)alamin adenosyltransferase: cobO.

Modules complete in this genome
Cobalamin biosynthesis, cobyrinate a,c-diamide => cobalamin (M00122)
